AGORA2 Escherichia coli O104 H4 str 04 8351: Tryptophan metabolism
Organism: Escherichia coli O104 H4 str 04 8351
18 reactions and 25 genes.

- 5-hydroxy-L-tryptophan + H+ → CO2 + Serotonin in the cytosol. 5-Hydroxy-L-Tryptophan Decarboxy-Lyase (EC 4.1.1.28), encoded by WP_001005579.1 or EUDG_RS08780. MetaNetX MNXR95078.
- 5-hydroxykynurenine + H+ → 5-Hydroxykynurenamine + CO2 in the cytosol. 5-Hydroxykynurenamine Decarboxy-Lyase (EC 4.1.1.28), encoded by EUDG_RS08780 or WP_001005579.1. MetaNetX MNXR279.
- 2 Acetyl-CoA ⇌ Acetoacetyl-CoA + CoA in the cytosol. Acetyl Coenzyme A C-Acetyltransferase (EC 2.3.1.9), encoded by (EUDG_RS17350 or EUDG_RS09335) or (WP_001206184.1 or EUDG_RS09335 or WP_000656052.1 or EUDG_RS14750 or EUDG_RS17350). Rhea 21039; KEGG R00238; MetaNetX MNXR95194.
- chorismate + L-glutamine → anthranilate + L-glutamate + H+ + Pyruvate in the cytosol. anthranilate synthase (EC 4.1.3.27), encoded by 1048265.3.441_2_5.peg or 1048265.3.442_1.peg. MetaNetX MNXR32743.
- anthranilate + 5-Phospho-alpha-D-ribose 1-diphosphate → Diphosphate + N-(5-Phospho-D-ribosyl)anthranilate in the cytosol. anthranilate phosphoribosyltransferase (EC 2.4.2.18), encoded by 1048265.3.441_2_5.peg. MetaNetX MNXR68365.
- N-(5-Phospho-D-ribosyl)anthranilate ⇌ 1-(2-Carboxyphenylamino)-1-deoxy-D-ribulose 5-phosphate in the cytosol. phosphoribosylanthranilate isomerase (EC 5.3.1.24), encoded by 1048265.3.440_9_6.peg. MetaNetX MNXR4422.
- 1-(2-Carboxyphenylamino)-1-deoxy-D-ribulose 5-phosphate + H+ → C-(3-Indolyl)-glycerol 3-phosphate + CO2 + H2O in the cytosol. indole-3-glycerol-phosphate synthase (EC 4.1.1.48), encoded by 1048265.3.440_9_6.peg. MetaNetX MNXR3091.
- C-(3-Indolyl)-glycerol 3-phosphate + L-serine → Glyceraldehyde 3-phosphate + H2O + L-tryptophan in the cytosol. tryptophan synthase (indoleglycerol phosphate) (EC 4.2.1.20), encoded by 1048265.3.438_10.peg or 1048265.3.439_11.peg. MetaNetX MNXR7565.
- C-(3-Indolyl)-glycerol 3-phosphate ⇌ Glyceraldehyde 3-phosphate + Indole in the cytosol. (1S,2R)-1-C-(indol-3-yl)glycerol 3-phosphate (EC 4.2.1.20), encoded by (EUDG_RS23315 and EUDG_RS23310) or EUDG_RS04665. MetaNetX MNXR9546.
- Indole + L-serine → H2O + L-tryptophan in the cytosol. tryptophan synthase (indole) (EC 4.2.1.122, 4.2.1.20), encoded by (EUDG_RS23310 and EUDG_RS23315) or EUDG_RS04665.
- H+ + L-tryptophan → CO2 + Tryptamine in the cytosol. L-Tryptophan Decarboxy-Lyase (EC 4.1.1.28), encoded by EUDG_RS08780 or WP_001005579.1. Rhea 30342; KEGG R00685; MetaNetX MNXR101250.
- O2 + L-tryptophan → CO2 + H2O + Indole-3-acetamide in the cytosol. Tryptophan 2-monooxygenase (EC 1.13.12.3), no gene assigned. MetaNetX MNXR7538.
- H2O + L-tryptophan → Indole + Ammonium + Pyruvate in the cytosol. Tryptophanase (L-tryptophan) irreversible, no gene assigned.
- chorismate + Ammonium → anthranilate + H2O + H+ + Pyruvate in the cytosol. anthranilate synthase 2 (EC 4.1.3.27), encoded by (EUDG_RS23300 and EUDG_RS23295) or (EUDG_RS04830 or WP_000052202.1). MetaNetX MNXR81688.
- 5-(beta-Formylethyl)-4,6-dihydroxypicolinate + H2O + NADP+ ⇌ 5-(beta-Carboxyethyl)-4,6-dihydroxypicolinate + 2 H+ + NADPH in the cytosol. 5-(2-Formylethyl)-4,6-dihydroxypicolinate: NADP+ Oxidoreductase, encoded by EUDG_RS11525 or WP_001289162.1 or WP_000799956.1.
- 5-(beta-Formylethyl)-4,6-dihydroxypicolinate + H2O + NAD+ ⇌ 5-(beta-Carboxyethyl)-4,6-dihydroxypicolinate + 2 H+ + NADH in the cytosol. 5-(2-Formylethyl)-4,6-dihydroxypicolinate: NAD+ Oxidoreductase, encoded by WP_001289162.1 or EUDG_RS11525 or WP_000799956.1.
- 2 3-hydroxyanthranilate + 4 O2 → Cinnavalininate + 2 Hydrogen peroxide + 4 H+ + 2 superoxide in the cytosol. Catalase (EC 1.11.1.6), encoded by EUDG_RS20900 or EUDG_RS08845. KEGG R02670.
- cis,cis-2-amino-3-(3-oxoprop-1-enyl)but-2-enedioate + H+ → 2-aminomuconate 6-semialdehyde(1-) + CO2 in the cytosol. Picolinic Acid Decarboxylase (EC 4.1.1.45), encoded by WP_001265681.1. Rhea 16560; KEGG R04323; MetaNetX MNXR102410.